Generated by homology with MetaCyc database (JunGeng/Microbiota-D3): N10-formyl-tetrahydrofolate biosynthesis
Organism: Streptococcus salivarius
4 reactions and 3 genes.

1. serine hydroxymethyltransferase;5,10-methylenetetrahydrofolate:glycine hydroxymethyltransferase, EC 2.1.2.1
   L-serine + H4PteGlun ⇌ glycine + (-)CH2H4folate + H2O  (system)
   Genes: WP_038676185.1

2. 5,10-methylenetetrahydrofolate reductase;methylene tetrahydrofolate reductase, EC 1.5.1.20
   (-)CH2H4folate + NADH + H+ → 5-METHYL-THF-GLU-N + NAD+  (system)
   Genes: WP_022496700.1

3. NADP-dependent methylene tetrahydrofolate dehydrogenase;NADP+-dependent methylenetetrahydrofolate dehydrogenase;NADP-dependent methylenetetrahydrofolate dehydrogenase;5,10-methylenetetrahydrofolate:NADP+ oxidoreductase, EC 1.5.1.5
   (-)CH2H4folate + NADP+ ⇌ 5-10-METHENYL-THF-GLU-N + NADPH  (system)
   Genes: WP_038675584.1

4. methenyl tetrahydrofolate cyclohydrolase;methenyltetrahydrofolate cyclohydrolase;5,10-methenyltetrahydrofolate 5-hydrolase (decyclizing);5,10-methenyl-tetrahydropteroyl-[gamma-Glu] 5-hydrolase (decyclizing), EC 3.5.4.9
   5-10-METHENYL-THF-GLU-N + H2O ⇌ FORMYL-THF-GLU-N + H+  (system)
   Genes: WP_038675584.1

Genes: WP_038676185.1, WP_022496700.1, WP_038675584.1